Cardiolipin Biosynthesis CL(a-15:0/18:2(9Z,11Z)/i-20:0/a-25:0) (SMP0242053)

Organism: Homo sapiens
Category: Metabolite Pathway / Metabolic

Reactions among these elements
1. Dihydroxyacetone phosphate + NADH => Glycerol 3-phosphate + NAD; enzyme: Glycerol-3-phosphate dehydrogenase [NAD(+)], cytoplasmic (GPD1)

Proteins
Glycerol-3-phosphate dehydrogenase [NAD(+)], cytoplasmic (GPD1, P21695); 1-Acyl-sn-glycerol-3-phosphate acyltransferase epsilon (AGPAT5, Q9NUQ2); Phosphatidate cytidylyltransferase 2 (CDS2, O95674); CDP-diacylglycerol--glycerol-3-phosphate 3-phosphatidyltransferase, mitochondrial (PGS1, Q32NB8); Phosphatidylglycerophosphatase and protein-tyrosine phosphatase 1 (PTPMT1, Q8WUK0); Cardiolipin synthase (CRLS1, Q9UJA2); Glycerol-3-phosphate acyltransferase

Genes in the diagram
GPAM

Metabolites
(9Z,11Z)-Octadecadienoyl-CoA; Anteisopentadecanoyl-CoA; CDP-DG(a-15:0/18:2(9Z,11Z)); CDP-DG(i-20:0/a-25:0); Coenzyme A; Cytidine monophosphate; Cytidine triphosphate; Dihydroxyacetone phosphate; Glycerol 3-phosphate; Hydrogen Ion; NAD; NADH; PG(16:0/16:0); Phosphate; Pyrophosphate; Water

Description
Cardiolipin (CL) is an important component of the inner mitochondrial membrane where it constitutes about 20% of the total lipid composition. It is essential for the optimal function of numerous enzymes that are involved in mitochondrial energy metabolism (Wikipedia). Cardiolipin biosynthesis occurs mainly in the mitochondria, but there also exists an alternative synthesis route for CDP-diacylglycerol that takes place in the endoplasmic reticulum. This second route may supplement this pathway. All membrane-localized enzymes are coloured dark green in the image. First, dihydroxyacetone phosphate (or glycerone phosphate) from glycolysis is used by the cytosolic enzyme glycerol-3-phosphate dehydrogenase [NAD(+)] to synthesize sn-glycerol 3-phosphate. Second, the mitochondrial outer membrane enzyme glycerol-3-phosphate acyltransferase esterifies an acyl-group to the sn-1 position of sn-glycerol 3-phosphate to form 1-acyl-sn-glycerol 3-phosphate (lysophosphatidic acid or LPA). Third, the enzyme 1-acyl-sn-glycerol-3-phosphate acyltransferase converts LPA into phosphatidic acid (PA or 1,2-diacyl-sn-glycerol 3-phosphate) by esterifying an acyl-group to the sn-2 position of the glycerol backbone. PA is then transferred to the inner mitochondrial membrane to continue cardiolipin synthesis. Fourth, magnesium-dependent phosphatidate cytidylyltransferase catalyzes the conversion of PA into CDP-diacylglycerol. Fifth, CDP-diacylglycerol--glycerol-3-phosphate 3-phosphatidyltransferase synthesizes phosphatidylglycerophosphate (PGP). Sixth, phosphatidylglycerophosphatase and protein-tyrosine phosphatase dephosphorylates PGP to form phosphatidylglycerol (PG). Last, cardiolipin synthase catalyzes the synthesis of cardiolipin by transferring a phosphatidyl group from a second CDP-diacylglycerol to PG. It requires a divalent metal cation cofactor.

References
PMID 16678169, PMID 21173190, PMID 22409430, PMID 16460752, PMID 24549054, PMID 7772607, PMID 14702039, PMID 17974005